Cardiolipin Biosynthesis CL(i-12:0/a-15:0/a-15:0/i-20:0)[rac] (SMP0415288)

Organism: Mus musculus
Category: Metabolite Pathway / Metabolic

Summary:
Cardiolipin (CL) is an important component of the inner mitochondrial membrane where it constitutes about 20% of the total lipid composition. It is essential for the optimal function of numerous enzymes that are involved in mitochondrial energy metabolism (Wikipedia). Cardiolipin biosynthesis occurs mainly in the mitochondria, but there also exists an alternative synthesis route for CDP-diacylglycerol that takes place in the endoplasmic reticulum. This second route may supplement this pathway. All membrane-localized enzymes are coloured dark green in the image. First, dihydroxyacetone phosphate (or glycerone phosphate) from glycolysis is used by the cytosolic enzyme glycerol-3-phosphate dehydrogenase [NAD(+)] to synthesize sn-glycerol 3-phosphate. Second, the mitochondrial outer membrane enzyme glycerol-3-phosphate acyltransferase esterifies an acyl-group to the sn-1 position of sn-glycerol 3-phosphate to form 1-acyl-sn-glycerol 3-phosphate (lysophosphatidic acid or LPA). Third, the enzyme 1-acyl-sn-glycerol-3-phosphate acyltransferase converts LPA into phosphatidic acid (PA or 1,2-diacyl-sn-glycerol 3-phosphate) by esterifying an acyl-group to the sn-2 position of the glycerol backbone. PA is then transferred to the inner mitochondrial membrane to continue cardiolipin synthesis. Fourth, magnesium-dependent phosphatidate cytidylyltransferase catalyzes the conversion of PA into CDP-diacylglycerol. Fifth, CDP-diacylglycerol--glycerol-3-phosphate 3-phosphatidyltransferase synthesizes phosphatidylglycerophosphate (PGP). Sixth, phosphatidylglycerophosphatase and protein-tyrosine phosphatase dephosphorylates PGP to form phosphatidylglycerol (PG). Last, cardiolipin synthase catalyzes the synthesis of cardiolipin by transferring a phosphatidyl group from a second CDP-diacylglycerol to PG. It requires a divalent metal cation cofactor.

Reactions among these elements:
1. Dihydroxyacetone phosphate + NADH => Glycerol 3-phosphate + NAD; catalysed by Glycerol-3-phosphate dehydrogenase [NAD(+)], cytoplasmic (Gpd1)
2. Isododecanoyl-CoA + Glycerol 3-phosphate => Coenzyme A + LysoPA(i-12:0/0:0); catalysed by Glycerol-3-phosphate acyltransferase
3. LysoPA(i-12:0/0:0) + Anteisopentadecanoyl-CoA => PA(i-12:0/a-15:0) + Coenzyme A; catalysed by 1-Acyl-sn-glycerol-3-phosphate acyltransferase epsilon
4. Cytidine triphosphate + PA(i-12:0/a-15:0) => Pyrophosphate + CDP-DG(i-12:0/a-15:0); catalysed by Phosphatidate cytidylyltransferase 2
5. CDP-DG(i-12:0/a-15:0) + Glycerol 3-phosphate => PGP(i-12:0/a-15:0) + Cytidine monophosphate; catalysed by CDP-diacylglycerol--glycerol-3-phosphate 3-phosphatidyltransferase, mitochondrial

Proteins:
Glycerol-3-phosphate dehydrogenase [NAD(+)], cytoplasmic (Gpd1, P13707); Glycerol-3-phosphate dehydrogenase [NAD(+)], cytoplasmic (Gpd1, Q5DTS5); 1-Acyl-sn-glycerol-3-phosphate acyltransferase epsilon (Agpat5, Q9D1E8); 1-acyl-sn-glycerol-3-phosphate acyltransferase epsilon (Agpat5, Q8CGN6); Phosphatidate cytidylyltransferase 2 (Cds2, Q99L43); Phosphatidate cytidylyltransferase 2 (Cds2, Q6NSU1); CDP-diacylglycerol--glycerol-3-phosphate 3-phosphatidyltransferase, mitochondrial (Pgs1, Q8BHF7); CDP-diacylglycerol--glycerol-3-phosphate 3-phosphatidyltransferase, mitochondrial (Pgs1, Q8R4R7); Phosphatidylglycerophosphatase and protein-tyrosine phosphatase 1 (Ptpmt1, Q66GT5); Phosphatidylglycerophosphatase and protein-tyrosine phosphatase 1 (Ptpmt1, Q9D622); Glycerol-3-phosphate acyltransferase; Cardiolipin synthase

Genes in the diagram:
Gpam, Crls1

Metabolites:
Anteisopentadecanoyl-CoA; CDP-DG(a-15:0/i-20:0); CDP-DG(i-12:0/a-15:0); Coenzyme A; Cytidine monophosphate; Cytidine triphosphate; Dihydroxyacetone phosphate; Glycerol 3-phosphate; Hydrogen Ion; Isododecanoyl-CoA; LysoPA(i-12:0/0:0); NAD; NADH; PA(i-12:0/a-15:0); PG(16:0/16:0); PGP(i-12:0/a-15:0); Phosphate; Pyrophosphate; Water

References:
PMID 3027100, PMID 3755721, PMID 3015943, PMID 1721057, PMID 16682971, PMID 16141072